A KEGG organism pathway
Organism: Streptomyces sp. 769 (Prokaryotes > Bacteria > Actinomycetota > Streptomyces)
Projected from a reference pathway through KEGG orthologs, so not all of it need apply to this organism.

Reactions:
* 1,2-Dichloroethane => 2-Chloroethanol. 1,2-Dichloroethane + H2O <=> 2-Chloroethanol + Hydrochloric acid (R05284, EC 3.8.1.5). Catalysed by haloalkane dehalogenase: GZL_08308.
* Chloroacetaldehyde => Chloroacetic acid. Chloroacetaldehyde + NAD+ + H2O <=> Chloroacetic acid + NADH + H+ (R05286, EC 1.2.1.3). Catalysed by aldehyde dehydrogenase (NAD+): GZL_03769, GZL_04301, GZL_06821, GZL_00290, GZL_00686, GZL_06181.
* Chloroacetic acid => Glycolate. Chloroacetic acid + H2O <=> Glycolate + Hydrochloric acid (R05287, EC 3.8.1.2). Catalysed by 2-haloacid dehalogenase: GZL_08733.
* trans-1,3-Dichloropropene => trans-3-Chloro-2-propene-1-ol. trans-1,3-Dichloropropene + H2O <=> trans-3-Chloro-2-propene-1-ol + Hydrochloric acid (R05367, EC 3.8.1.5). Catalysed by haloalkane dehalogenase: GZL_08308.
* trans-3-Chloro-2-propene-1-ol => trans-3-Chloroallyl aldehyde. trans-3-Chloro-2-propene-1-ol + NAD+ <=> trans-3-Chloroallyl aldehyde + NADH + H+ (R05233, EC 1.1.1.1). Catalysed by S-(hydroxymethyl)glutathione dehydrogenase / alcohol dehydrogenase: GZL_06822, GZL_06210; alcohol dehydrogenase, propanol-preferring: GZL_01178.
* trans-3-Chloroallyl aldehyde => trans-3-Chloroacrylic acid. trans-3-Chloroallyl aldehyde + H2O <=> trans-3-Chloroacrylic acid + 2 H+ (R05237, EC 1.2.1.3). Catalysed by aldehyde dehydrogenase (NAD+): GZL_03769, GZL_04301, GZL_06821, GZL_00290, GZL_00686, GZL_06181.
* cis-1,3-Dichloropropene => cis-3-Chloro-2-propene-1-ol. cis-1,3-Dichloropropene + H2O <=> cis-3-Chloro-2-propene-1-ol + Hydrochloric acid (R05368, EC 3.8.1.5). Catalysed by haloalkane dehalogenase: GZL_08308.
* cis-3-Chloro-2-propene-1-ol => cis-3-Chloroallyl aldehyde. cis-3-Chloro-2-propene-1-ol + NAD+ <=> cis-3-Chloroallyl aldehyde + NADH + H+ (R05234, EC 1.1.1.1). Catalysed by S-(hydroxymethyl)glutathione dehydrogenase / alcohol dehydrogenase: GZL_06822, GZL_06210; alcohol dehydrogenase, propanol-preferring: GZL_01178.
* cis-3-Chloroallyl aldehyde => cis-3-Chloroacrylic acid. cis-3-Chloroallyl aldehyde + H2O <=> cis-3-Chloroacrylic acid + 2 H+ (R05238, EC 1.2.1.3). Catalysed by aldehyde dehydrogenase (NAD+): GZL_03769, GZL_04301, GZL_06821, GZL_00290, GZL_00686, GZL_06181.

The pathway described above: Chloroalkane and chloroalkene degradation - Streptomyces sp. 769
KEGG pathway stre00625
Class: Metabolism > Xenobiotics biodegradation and metabolism
